One subsystem of iJL197 (jclachance/iJL208), a genome-scale metabolic model of an organism or community that the file does not name: 15 reactions and 11 genes.

1. Cobalt transport via ABC system
   ATP [cytosol] + Co2+ [extracellular space] + H2O [cytosol] -> ADP [cytosol] + Co2+ [cytosol] + H+ [cytosol] + Phosphate [cytosol]
   Genes: Mfl152 and Mfl153 and cbiQ

2. chlorideion transport out via diffusion
   Chloride [extracellular space] <-> Chloride [cytosol]

3. Copper export via ATPase, EC 3.6.3, 3.6.3.4
   ATP [cytosol] + Cu2+ [cytosol] + H2O [cytosol] -> ADP [cytosol] + Cu2+ [extracellular space] + H+ [cytosol] + Phosphate [cytosol]
   Genes: mgtA Closed in the default model.

4. iron (III) transport via ABC system, EC 3.6.3.30
   ATP [cytosol] + Fe3+ [extracellular space] + H2O [cytosol] -> ADP [cytosol] + Fe3+ [cytosol] + H+ [cytosol] + Phosphate [cytosol]

5. potassium reversible transport  via proton symport
   H+ [extracellular space] + potassium [extracellular space] <-> H+ [cytosol] + potassium [cytosol]
   Genes: Mfl165 and Mfl164

6. magnesium transport via ABC system, EC 3.6.3.2
   ATP [cytosol] + H2O [cytosol] + magnesium [extracellular space] -> ADP [cytosol] + H+ [cytosol] + magnesium [cytosol] + Phosphate [cytosol]
   Genes: Mfl217 or mgtA or mgtA

7. Ammonia reversible transport
   Ammonium [extracellular space] <-> Ammonium [cytosol]

8. phosphate transport via ABC system, EC 3.6.3.27
   ATP [cytosol] + H2O [cytosol] + Phosphate [extracellular space] -> ADP [cytosol] + H+ [cytosol] + 2 Phosphate [cytosol]
   Genes: Mfl233 and Mfl234 and pstB

9. inorganic diphosphatase, EC 3.6.1.1
   H2O + Diphosphate -> H+ + 2 Phosphate  (cytosol)
   Genes: ppa

10. Zinc transport via ABC system, EC 3.6.3.5
   ATP [cytosol] + H2O [cytosol] + Zinc [extracellular space] -> ADP [cytosol] + H+ [cytosol] + Phosphate [cytosol] + Zinc [cytosol]

11. Calcium transport
   Calcium [extracellular space] <-> Calcium [cytosol]

12. Mn2+ transport
   Mn2+ [extracellular space] <-> Mn2+ [cytosol]

13. Molybdate transport
   Molybdate [extracellular space] <-> Molybdate [cytosol]

14. Sodium transport
   Sodium [extracellular space] <-> Sodium [cytosol]

15. Nickel transport
   Nickel [extracellular space] <-> Nickel [cytosol]
   Genes: Mfl217

Subsystem: Inorganic Ion Transport and Metabolism